Pichia pastoris (Schwebus/DTU_Biobuilders_2021): genome-scale metabolic model of Komagataella pastoris
File iLC915_pMMO_protein_genes.xml in the GitHub repository Schwebus/DTU_Biobuilders_2021.

The model has 1488 reactions, 1366 metabolites and 916 genes. Metabolites by compartment: cytosol 764, mitochondrion 285, peroxisome 84, ER 64, extracellular 60, boundary 59, vacuole 34, golgi 16.

Subsystems (reactions, genes):
- Mitochondrial transport: 107, 25
- Fatty acid biosynthesis: 80, 13
- Purine metabolism: 71, 84
- Exchange and demand reactions: 58, 0
- Exchange reaction: 58, 1
- Fatty acid metabolism: 53, 10
- Transport, plasma membrane: 52, 30
- Aminoacyl-tRNA biosynthesis: 50, 41
- Pyrimidine metabolism: 44, 63
- Glycerophospholipid metabolism: 43, 23
- Sphingolipid metabolism: 43, 14
- N-Glycan metabolism: 39, 41
- Pyruvate metabolism: 32, 39
- Steroid biosynthesis: 32, 19
- Cysteine and methionine metabolism: 31, 29
- Metabolic pathways: 28, 38
- Peroxisomal transport: 28, 4
- Vacuolar transport: 26, 12
- Valine, leucine and isoleucine degradation: 25, 5
- Nicotinate and nicotinamide metabolism: 25, 10
- Arginine and proline metabolism: 24, 17
- Alanine, aspartate and glutamate metabolism: 23, 23
- Inositol phosphate metabolism: 20, 16
- Tryptophan metabolism: 19, 11
- Valine, leucine and isoleucine biosynthesis: 19, 8
- Citrate cycle (TCA cycle): 18, 15
- Phenylalanine, tyrosine and tryptophan biosynthesis: 18, 16
- Glycine, serine and threonine metabolism: 17, 18
- Folate biosynthesis: 17, 6
- Biosynthesis of very long fatty acids: 17, 6
- Starch and sucrose metabolism: 17, 20
- Pentose phosphate pathway: 16, 19
- Porphyrin and chlorophyll metabolism: 16, 17
- Histidine metabolism: 16, 8
- Glutathione metabolism: 16, 21
- ER transport: 16, 0
- Oxidative phosphorylation: 14, 114
- Glycolysis / Gluconeogenesis: 13, 20
- Lysine degradation: 13, 10
- One carbon pool by folate: 13, 8
- Biosynthesis of unsaturated fatty acids: 13, 8
- Glycerolipid metabolism: 12, 13
- Pantothenate and CoA biosynthesis: 11, 10
- Terpenoid backbone biosynthesis: 11, 11
- Glycosylphosphatidylinositol(GPI)-anchor biosynthesis: 11, 22
- Fructose and mannose metabolism: 11, 14
- Lysine biosynthesis: 10, 6
- Riboflavin metabolism: 10, 9
- Biomass Composition: 10, 3
- beta-Alanine metabolism: 9, 6
- Amino sugar and nucleotide sugar metabolism: 9, 12
- Ubiquinone and other terpenoid-quinone biosynthesis: 9, 8
- Methanol metabolism: 9, 15
- Polyphosphate metabolism: 8, 8
- Sulfur metabolism: 7, 5
- Glyoxylate and dicarboxylate metabolism: 6, 4
- Thiamine metabolism: 6, 7
- Lipoic acid metabolism: 6, 3
- Tyrosine metabolism: 5, 2
- Golgi transport: 5, 0
- Biotin metabolism: 4, 3
- Propanoate metabolism: 4, 2
- Peroxisomal trasnport: 4, 0
- Transport plasma membrane: 4, 0
- Biosynthesis of Protein of interest: 4, 0
- Phenylalanine metabolism: 3, 2
- Peroxisomal  transport: 3, 2
- Reactions with no subsystem: 2, 1
- Flavonoid biosynthesis: 2, 7
- Ether lipid metabolism: 2, 2
- Carnitine O-acetyltransferase: 2, 3
- Peroxisomal Transport: 2, 0
- Vacuolar trasnport: 2, 0
- Transport of Protein of interest: 2, 0
- Fatty ac: 1, 1
- Butanoate metabolism: 1, 0
- Golgi trasnport: 1, 0
- GrowthRate: 1, 0
- Maintenance: 1, 0
- pMMO reaction: 1, 0

Biomass reaction Biomass (g/gDW): 35.7 ATP_C10H16N5O13P3 + 35.7 H2O_H2O + 0.37 Protein_C2H4NO2R(C2H2NOR)n + 0.0583 RNA_C10H18O13P2R2(C5H8O6PR)n + 0.0013 DNA_C10H17O8PR2(C5H8O5PR)n + 0.369 Carbohydrates + 0.0756 Lipids => 35.7 ADP_C10H15N5O10P2 + 35.7 Orthophosphate_H3PO4 + Biomass

Biomass reaction Biomass formation: 20.7 ATP_C10H16N5O13P3 + 20.7 H2O_H2O + 1.701 1,3-beta-D-Glucan_(C6H10O5)n + 0.0096 alpha,alpha-Trehalose_C12H22O11 + 0.1689 Glycogen_C24H42O21 + 0.051 AMP_C10H14N5O7P + 0.33208 L-Alanine_C3H7NO2 + 0.2689 L-Glutamate_C5H9NO4 + 0.15382 L-Aspartate_C4H7NO4 + 0.19585 L-Arginine_C6H14N4O2 + 0.15382 L-Asparagine_C4H8N2O3 + 0.2689 L-Glutamine_C5H10N2O3 + 0.040222 L-Ornithine_C5H12N2O2 + 0.13623 L-Proline_C5H9NO2 + 0.22237 L-Lysine_C6H14N2O2 + 0.24035 Glycine_C2H5NO2 + 0.20297 L-Valine_C5H11NO2 + 0.24287 L-Leucine_C6H13NO2 + 0.14544 L-Isoleucine_C6H13NO2 + 0.10532 L-Phenylalanine_C9H11NO2 + 0.074636 L-Tyrosine_C9H11NO3 + 0.22018 L-Serine_C3H7NO3 + 0.046031 L-Tryptophan_C11H12N2O2 + 0.19541 L-Threonine_C4H9NO3 + 0.0057539 L-Cysteine_C3H7NO2S + 0.024879 L-Methionine_C5H11NO2S + 0.051 GMP_C10H14N5O8P + 0.00082 dGMP_C10H14N5O7P + 0.00118 dAMP_C10H14N5O6P + 0.067 UMP_C9H13N2O9P + 0.05 CMP_C9H14N3O8P + 0.00082 dCMP_C9H14N3O7P + 0.00118 dTMP_C10H15N2O8P + 0.20522 (9Z,12Z,15Z)-Octadecatrienoic acid_C18H30O2 + 0.05984 L-Histidine_C6H9N3O2 + 0.16654 Hexadecanoic acid_C16H32O2 + 0.03292 Octadecanoic acid_C18H36O2 + 0.05956 (9Z)-Hexadecenoic acid_C16H30O2 + 0.33054 (9Z)-Octadecenoic acid_C18H34O2 + 0.20522 (9Z,12Z)-Octadecadienoic acid_C18H32O2 + 0.001 1,2-Diacyl-sn-glycerol 3-phosphate_C5H7O8PR2 + 0.001 Phosphatidylserine_C8H12NO10PR2 + 0.002 Cardiolipin_C13H18O17P2R4 + 0.064 Phosphatidylethanolamine_C7H12NO8PR2 + 0.116 Phosphatidylcholine_C10H18NO8PR2 + 0.003 1-Phosphatidyl-D-myo-inositol_C11H17O13PR2 + 0.002 Zymosterol_C27H44O + 0.0388 Ergosterol_C28H44O + 0.0007 Episterol_C28H46O + 0.0007 Fecosterol_C28H46O + 0.0002 Lanosterol_C30H50O => 20.7 ADP_C10H15N5O10P2 + 20.7 Orthophosphate_H3PO4 + Biomass